Organism: Saccharomyces cerevisiae
Category: Metabolic

## Summary
The biosynthesis of cardiolipin (CL) begins in the endoplasmic reticulum. Glycerone phosphate interacts with an NADPH resulting in the release of NADP and glycerol 3-phosphate. Glycerol 3-phosphate reacts with glycerol-3-phosphate O-acyltransferase resulting in the release of 1-acyl-sn-glycerol 3-phosphate (lysophosphatidic acid or LysoPA). The resulting compound reacts with an acyl-CoA via lysophosphatidate acyltransferase, resulting in the release of a phosphatidic acid (PA or 1,2-diacyl-sn-glycerol 3-phosphate). Phosphatidic acid is transported to the mitochondrial outer membrane. Once in, it gets transported into the mitochondrial inner membrane. The phosphatidic acid reacts with cytidine triphosphate through a phosphatidate cytidyltransferase resulting in the release of a CDP-diacylglycerol (CDP-DG). The resulting compound reacts with a glycerol 3-phosphate through a CDP-diacylglycerol-glycerol-3-phosphate 3-phosphatidyltransferase resulting in the release of cytidine monophosphate and phosphatidylglycerophosphate (PGP). PGP reacts with phosphatidylglycerophosphatase GEP4 resulting in the release of phosphatidylglycerol (PG). PG reacts with a CDP-DG through a cardiolipin synthase resulting in the release of CL and cytidine monophosphate. Cardiolipin remodelling begins with the removal of an acyl chain to form 1-monolysocardiolipin (1-MLCL) via the lipase Cld1p. This is followed by the enzyme Taz1p transferring an acyl chain from a phospholipid (e.g. phosphatidylcholine) to reform cardiolipin.

## Reactions and transport
1. Hydrogen Ion + Glycerone phosphate + NADPH => NADP + Glycerol 3-phosphate
2. (2E)-Hexadecenoyl-CoA + Glycerol 3-phosphate => Coenzyme A + 1-palmitoylglycerol 3-phosphate; catalysed by Glycerol-3-phosphate O-acyltransferase (GPT2, SCT1)
3. Palmityl-CoA + 1-palmitoylglycerol 3-phosphate => Coenzyme A + PA(14:1(11Z)/18:1(11Z)); catalysed by oleoyl-CoA: lysophosphatidate acyltransferase (LOA1, ALE1, TGL4, SLC1, TGL5)
4. Transport: PA(14:1(11Z)/18:1(11Z)) [Mitochondrial Outer Membrane] => PA(14:1(11Z)/18:1(11Z)) [Inner Membrane]; transporter: Ups1/Mdm35p heterodimer (UPS1, MDM35)
5. Transport: PA(14:1(11Z)/18:1(11Z)) [Endoplasmic Reticulum] => PA(14:1(11Z)/18:1(11Z)) [Mitochondrial Outer Membrane]; transporter: ERMES COMPLEX (MMM1, MDM12, MDM10, MDM34)
6. PA(14:1(11Z)/18:1(11Z)) + Cytidine triphosphate + Hydrogen Ion => Pyrophosphate + CDP-DG(14:1(11Z)/18:1(11Z)); catalysed by Phosphatidate cytidylyltransferase (CDS1, TAM41); EC 2.7.7.41
7. Glycerol 3-phosphate + CDP-DG(14:1(11Z)/18:1(11Z)) => Cytidine monophosphate + Hydrogen Ion + PGP(14:1(11Z)/18:1(11Z)); catalysed by CDP-diacylglycerol--glycerol-3-phosphate 3-phosphatidyltransferase (PGS1); EC 2.7.8.5
8. Water + PGP(14:1(11Z)/18:1(11Z)) => PG(14:1(11Z)/18:1(11Z)) + Phosphate; catalysed by Phosphatidylglycerophosphatase GEP4, mitochondrial (GEP4); EC 3.1.3.27
9. PG(14:1(11Z)/18:1(11Z)) + CDP-DG(16:0/16:0) => Cytidine monophosphate + CL(14:1(11Z)/18:1(11Z)/18:1(9Z)/22:1(11Z)) + Hydrogen Ion; catalysed by Cardiolipin synthase (CMP-forming) (CRD1); EC 2.7.8.41
10. CL(14:1(11Z)/18:1(11Z)/18:1(9Z)/22:1(11Z)) => CL(14:1(11Z)/18:1(11Z)/18:1(9Z)/22:1(11Z)) (the change is not specified)
11. CL(14:1(11Z)/18:1(11Z)/18:1(9Z)/22:1(11Z)) => 1-MLCL(0:0/16:0/16:0/16:0); catalysed by lipase Cldp1 (CENPK1137D_3078)
12. 1-MLCL(0:0/16:0/16:0/16:0) => 2-MLCL(16:0/16:0/16:0/0:0)
13. 2-MLCL(16:0/16:0/16:0/0:0) => 2-MLCL(16:0/16:0/16:0/0:0) (the change is not specified)
14. 2-MLCL(16:0/16:0/16:0/0:0) => CL(14:1(11Z)/18:1(11Z)/18:1(9Z)/22:1(11Z)); catalysed by transacylase Taz1p (CENPK1137D_1833)

## Proteins
Glycerol-3-phosphate O-acyltransferase 2 (GPT2, P36148); Glycerol-3-phosphate O-acyltransferase 1 (SCT1, P32784); acyl-CoA:lyso-phospholipid acyltransferase (ALE1, Q08548); Probable 1-acyl-sn-glycerol-3-phosphate acyltransferase (SLC1, P33333); Lipase 4 (TGL4, P36165); Lysophosphatidic acid:oleoyl-CoA acyltransferase 1 (LOA1, Q06508); Lipase 5 (TGL5, Q12043); CDP-diacylglycerol--glycerol-3-phosphate 3-phosphatidyltransferase (PGS1, P25578); Phosphatidate cytidylyltransferase, mitochondrial (TAM41, P53230); Phosphatidylglycerophosphatase GEP4, mitochondrial (GEP4, P38812); Protein UPS1, mitochondrial (UPS1, Q05776); Mitochondrial distribution and morphology protein 34 (MDM34, P53083); Phosphatidate cytidylyltransferase (CDS1, P38221); Mitochondrial distribution and morphology protein 35 (MDM35, O60200); Maintenance of mitochondrial morphology protein 1 (MMM1, P41800); Mitochondrial distribution and morphology protein 10 (MDM10, P18409); Mitochondrial distribution and morphology protein 12 (MDM12, Q92328); Cardiolipin synthase (CMP-forming) (CRD1, Q07560); lipase Cldp1 (CENPK1137D_3078, N1P9W4); transacylase Taz1p (CENPK1137D_1833, N1NWI7)

## Metabolites
(2E)-Hexadecenoyl-CoA; 1-MLCL(0:0/16:0/16:0/16:0); 1-palmitoylglycerol 3-phosphate; 2-MLCL(16:0/16:0/16:0/0:0); CDP-DG(14:1(11Z)/18:1(11Z)); CDP-DG(16:0/16:0); CL(14:1(11Z)/18:1(11Z)/18:1(9Z)/22:1(11Z)); Coenzyme A; Cytidine monophosphate; Cytidine triphosphate; Glycerol 3-phosphate; Glycerone phosphate; Hydrogen Ion; NADP; NADPH; PA(14:1(11Z)/18:1(11Z)); PG(14:1(11Z)/18:1(11Z)); PGP(14:1(11Z)/18:1(11Z)); Palmityl-CoA; Phosphate; Pyrophosphate; Water

Pathway: Cardiolipin Biosynthesis CL(14:1(11Z)/18:1(11Z)/18:1(9Z)/22:1(11Z)) (SMP0009429, PW010287)